Path2Models BMID000000140846: Glucosinolate biosynthesis
Organism: Zymomonas mobilis subsp. mobilis (strain NCIB 11163)
3 reactions and 2 genes.
The model assigns no subsystems; reactions are grouped by the KEGG pathway of their KEGG reaction, so a group may be only a fragment of its pathway. Arrows are two-way because the pipeline did not curate directions.

reaction | equation | compartment | EC | gene rule | PMID
MNXR32586_i: L-Valine:2-oxoglutarate aminotransferase | 3-methyl-2-oxobutanoate + L-glutamate <=> L-valine zwitterion + 2-oxoglutarate | intracellular | 2.6.1.42, 2.6.1.6 | Za10_0386 or Za10_1084 | -
MNXR31743_i: L-Isoleucine:2-oxoglutarate aminotransferase | 2-oxoglutarate + L-isoleucine zwitterion <=> (S)-3-methyl-2-oxovalerate + L-glutamate | intracellular | 2.6.1.42, 2.6.1.67 | Za10_0386 or Za10_1084 | -
MNXR31792_i: L-Leucine:2-oxoglutarate aminotransferase | 4-methyl-2-oxopentanoate + L-glutamate <=> L-leucine zwitterion + 2-oxoglutarate | intracellular | 2.6.1.42, 2.6.1.6, 2.6.1.67 | Za10_0386 or Za10_1084 | -

Genes: Za10_0386, Za10_1084